One subsystem of LPL_RA1 (Devlin-Moyer/macaw), a genome-scale metabolic model of Lactiplantibacillus plantarum WCFS1: 4 reactions and 5 genes.

1. acetyl-CoA:phosphate acetyltransferase, EC 2.3.1.8
   Orthophosphate + Acetyl-CoA ⇌ CoA + Acetyl phosphate  (system)
   Genes: lp_0807

2. ATP:acetate phosphotransferase, EC 2.7.2.1, 2.7.2.15
   ATP + Acetate ⇌ ADP + Acetyl phosphate  (system)
   Genes: lp_2242 or lp_0310 or lp_0210

3. 3-Sulfo-L-alanine carboxy-lyase (taurine-forming), EC 4.1.1.15, 4.1.1.29
   L-Cysteate ⇌ CO2 + Taurine  (system)
   Genes: lp_3420

4. 3-sulfino-L-alanine carboxy-lyase, EC 4.1.1.15, 4.1.1.29
   3-Sulfino-L-alanine ⇌ CO2 + Hypotaurine  (system)
   Genes: lp_3420

Subsystem: Taurine and hypotaurine metabolism